NAD metabolism in Yersinia pseudotuberculosis PB1
Subsystem of AGORA2 Yersinia pseudotuberculosis PB1, a genome-scale metabolic model of Yersinia pseudotuberculosis PB1, version 2.01. It holds 20 reactions and 25 genes.

reaction | equation | compartment | EC | gene rule | PMID
L-aspartate oxidase | L-aspartate + Water + O2 → Hydrogen peroxide + Ammonium + Oxaloacetate | cytosol | 1.4.3.16 | WP_002217781.1 or BZ16_RS12065 | -
L-aspartate oxidase | L-aspartate + Fumarate → proton + Iminoaspartate + Succinate | cytosol | 1.4.3.16 | - | -
quinolinate synthase | Dihydroxyacetone phosphate + Iminoaspartate → 2 Water + hydrogenphosphate + quinolinate(2-) | cytosol | 4.1.99.- | 502801.6.1332.peg | -
Nicotinate-Nucleotide Diphosphorylase (Carboxylating) | 2 proton + 5-Phospho-alpha-D-ribose 1-diphosphate + quinolinate(2-) → Carbon dioxide + Nicotinate D-ribonucleotide + Diphosphate | cytosol | 2.4.2.19 | 502801.6.785.peg | -
Nicotinate-Nucleotide Adenylyltransferase | ATP + proton + Nicotinate D-ribonucleotide → Deamino-NAD+ + Diphosphate | cytosol | 2.7.7.1, 2.7.7.18 | 502801.6.1248.peg | -
NAD synthase (nh3) | ATP + Deamino-NAD+ + Ammonium → AMP + proton + Nicotinamide adenine dinucleotide + Diphosphate | cytosol | 6.3.1.5, 6.3.5.1 | 502801.6.3248.peg | -
NAD Synthase (Glutamine-Hydrolysing) | ATP + Deamino-NAD+ + L-glutamine + Water → AMP + L-glutamate + proton + Nicotinamide adenine dinucleotide + Diphosphate | cytosol | 6.3.5.1 | BZ16_RS11940 or WP_011192822.1 | -
Deamino-NAD+ Nucleotidohydrolase | Deamino-NAD+ + Water ⇌ AMP + 2 proton + Nicotinate D-ribonucleotide | cytosol | 3.6.1.9 | WP_012414117.1 | -
Nicotinate-nucleotide dimethylbenzimidazole phosphoribosyltransferase | 5,6-Dimethylbenzimidazole + Nicotinate D-ribonucleotide → N1-(5-Phospho-alpha-D-ribosyl)-5,6-dimethylbenzimidazole + proton + Nicotinate | cytosol | 2.4.2.21 | - | -
NAPRTase | proton + Nicotinate + 5-Phospho-alpha-D-ribose 1-diphosphate → Nicotinate D-ribonucleotide + Diphosphate | cytosol | 2.4.2.11 | pncB [WP_002228013.1] or BZ16_RS04825 | -
nucleotide phosphatase | proton + Nicotinate + alpha-D-Ribose 1-phosphate ⇌ Nicotinate D-ribonucleoside + hydrogenphosphate | cytosol | 2.4.2.1 | BZ16_RS21255 or (deoD [WP_011191689.1] or xapA [WP_011191966.1]) | -
L-aspartate oxidase | L-aspartate + O2 → Hydrogen peroxide + proton + Iminoaspartate | cytosol | 1.4.3.16 | 502801.6.3277.peg | -
NAD diphosphatase | Water + Nicotinamide adenine dinucleotide → AMP + 2 proton + NMN | cytosol | 3.6.1.22, 3.6.1.9 | WP_012414117.1 | -
nicotinamide-nucleotide adenylyltransferase | ATP + proton + NMN → Nicotinamide adenine dinucleotide + Diphosphate | cytosol | 2.7.7.1, 2.7.7.18 | BZ16_RS21275 or BZ16_RS02875 | -
NMN phosphatase | ADP + proton + NMN → ATP + N-Ribosylnicotinamide | cytosol | 3.1.3.2 | BZ16_RS21275 or BZ16_RS21420 | -
Purine-Nucleoside Phosphorylase | hydrogenphosphate + N-Ribosylnicotinamide ⇌ proton + Nicotinamide + alpha-D-Ribose 1-phosphate | cytosol | 2.4.2.-, 2.4.2.1 | BZ16_RS21255 or (deoD [WP_011191689.1] or xapA [WP_011191966.1]) | -
nicotinamidase | Water + Nicotinamide → Nicotinate + Ammonium | cytosol | 3.5.1.19 | BZ16_RS07825 | -
NAD Kinase | ATP + Nicotinamide adenine dinucleotide → ADP + proton + Nicotinamide adenine dinucleotide phosphate | cytosol | 2.7.1.23 | BZ16_RS03195 | -
NAD kinase (dTTP) | dTTP + Nicotinamide adenine dinucleotide → dTDP + proton + Nicotinamide adenine dinucleotide phosphate | cytosol | 2.7.1.23 | BZ16_RS03195 | -
NAD(P) transhydrogenase (B-specific) | Nicotinamide adenine dinucleotide + Nicotinamide adenine dinucleotide phosphate - reduced ⇌ Nicotinamide adenine dinucleotide - reduced + Nicotinamide adenine dinucleotide phosphate | cytosol | 1.6.1.1 | (sthA [WP_002209477.1] or BZ16_RS18720) or BZ16_RS08555 or (BZ16_RS08550 or pntB [WP_002211020.1]) | -